Y_pseudotuberculosis (behzadk/ParaGEM): Inorganic Ion Transport and Metabolism
Organism: an organism or community that the file does not name
59 reactions and 59 genes.
The model file names no subsystems; reactions are grouped by the subsystem or pathway that their identifiers have in BiGG, VMH, KEGG or MetaCyc, so a group may be only a fragment of its pathway.

reaction | equation | compartment | EC | gene rule | PMID
Arsenate reductase | Arsenate + 2 Reduced glutathione => Arsenite + Oxidized glutathione + H2O | cytosol | 1.20.4.1 | AJJ60538_1 | -
Calcium (Ca+2) transport out via proton antiport (periplasm) | Calcium [cytosol] + H+ [periplasm] => H+ [cytosol] + Calcium [periplasm] | several | - | AJJ59919_1 | -
Calcium / sodium antiporter (1:1) | Calcium [cytosol] + Sodium [periplasm] <=> Sodium [cytosol] + Calcium [periplasm] | several | - | AJJ58898_1 | -
Chloride transport out via proton antiport (2:1) (periplasm) | H+ [cytosol] + 2 Chloride [periplasm] => 2 Chloride [cytosol] + H+ [periplasm] | several | - | AJJ58371_1 or AJJ60151_1 | -
Cuprous Oxidase (Cu+1) | 4 Cu+ + 4 H+ + O2 => 4 Cu2+ + 2 H2O | periplasm | 1.16.3 | AJJ58362_1 | -
Copper transport in via permease (no H+) | Cu2+ [periplasm] => Cu2+ [cytosol] | several | - | - | -
Copper (Cu+2) ABC transporter (periplasm) | ATP [cytosol] + Cu2+ [cytosol] + H2O [cytosol] => ADP [cytosol] + H+ [cytosol] + Phosphate [cytosol] + Cu2+ [periplasm] | several | 3.6.3.4 | AJJ59146_1 | -
Cyanide sulfurtransferase (periplasmic) | Hydrogen cyanide + Thiosulfate => H+ + Sulfite + Thiocyanate | periplasm | 2.8.1.1 | - | -
FMNH2-dependent monooxygenase | Reduced FMN + Isethionic acid + O2 => FMN + Glycolaldehyde + H+ + H2O + Sulfite | cytosol | 1.14.14.5 | AJJ58293_1 | -
FMNH2-dependent monooxygenase (methanesulfonate) | Reduced FMN + Methanesulfonate + O2 => Formaldehyde + FMN + H+ + H2O + Sulfite | cytosol | 1.14.14.5 | AJJ58293_1 | -
FMNH2-dependent monooxygenase (ethanesulfonate) | Ethanesulfonate + Reduced FMN + O2 => Acetaldehyde + FMN + H+ + H2O + Sulfite | cytosol | - | AJJ58293_1 | -
FMNH2-dependent monooxygenase (butanesulfonate) | Butanesulfonate + Reduced FMN + O2 => Butanal + FMN + H+ + H2O + Sulfite | cytosol | 1.14.14.5 | AJJ58293_1 | -
FMNH2-dependent monooxygenase (sulfoacetate) | Reduced FMN + O2 + Sulfoacetate => FMN + Glyoxylate + H+ + H2O + Sulfite | cytosol | - | AJJ58293_1 | -
Iron transport from ferric-dicitrate via ABC system (periplasm) | ATP [cytosol] + H2O [cytosol] + Fe(III)dicitrate [periplasm] => ADP [cytosol] + 2 Citrate [cytosol] + Fe3+ [cytosol] + H+ [cytosol] + Phosphate [cytosol] | several | - | AJJ57735_1 and AJJ59016_1 and AJJ61151_1 | -
Fe-enterobactin transport via ABC system (periplasm) | ATP [cytosol] + H2O [cytosol] + Fe-enterobactin [periplasm] => ADP [cytosol] + Fe-enterobactin [cytosol] + H+ [cytosol] + Phosphate [cytosol] | several | 3.6.3.34 | AJJ57622_1 and AJJ59406_1 and AJJ59659_1 and AJJ60365_1 | -
Fe-enterobactin reduction (Fe(III)-unloading) | 2 Fe-enterobactin + Reduced riboflavin => 2 Enterochelin + 2 Fe2+ + 2 H+ + Riboflavin | cytosol | - | - | -
Iron (Fe+2) transport out via proton antiport (periplasm) | Fe2+ [cytosol] + H+ [periplasm] => H+ [cytosol] + Fe2+ [periplasm] | several | - | AJJ60167_1 | -
Iron (II) transport via ABC system (periplasm) | ATP [cytosol] + H2O [cytosol] + Fe2+ [periplasm] => ADP [cytosol] + Fe2+ [cytosol] + H+ [cytosol] + Phosphate [cytosol] | several | - | AJJ60638_1 | -
Iron (II) transport in via proton symport (periplasm) | Fe2+ [periplasm] + H+ [periplasm] => Fe2+ [cytosol] + H+ [cytosol] | several | - | AJJ61222_1 | -
Ferroxidase | 4 Fe2+ + 4 H+ + O2 => 4 Fe3+ + 2 H2O | periplasm | 1.16.3.1 | AJJ58362_1 | -
Enterochelin transport (secretion periplasm) | Enterochelin [periplasm] + H+ [periplasm] => H+ [cytosol] + Enterochelin [extracellular space] | several | - | AJJ60988_1 | -
Mercury (Hg+2) ABC transporter (periplasm) | ATP [cytosol] + H2O [cytosol] + Hg2+ [cytosol] => ADP [cytosol] + H+ [cytosol] + Phosphate [cytosol] + Hg2+ [periplasm] | several | - | AJJ59146_1 | -
Mercury (Hg+2) transport out via proton antiport (periplasm) | Hg2+ [cytosol] + H+ [periplasm] => H+ [cytosol] + Hg2+ [periplasm] | several | - | AJJ60167_1 | -
Magnesium (+2) transport in via diffusion | Magnesium [periplasm] => Magnesium [cytosol] | several | - | AJJ57371_1 | -
Magnesium (Mg+2) ABC transporter (ubtake, periplasm) | ATP [cytosol] + H2O [cytosol] + Magnesium [periplasm] => ADP [cytosol] + H+ [cytosol] + Magnesium [cytosol] + Phosphate [cytosol] | several | 3.6.3.2 | AJJ57444_1 or AJJ58380_1 or AJJ59966_1 or AJJ60647_1 | -
Manganese (Mn+2) transport out via proton antiport (periplasm) | Mn2+ [cytosol] + H+ [periplasm] => H+ [cytosol] + Mn2+ [periplasm] | several | - | AJJ58473_1 or AJJ60167_1 | -
Molybdate transport via ABC system (periplasm) | ATP [cytosol] + H2O [cytosol] + Molybdate [periplasm] => ADP [cytosol] + H+ [cytosol] + Molybdate [cytosol] + Phosphate [cytosol] | several | 3.6.3.29 | (AJJ57887_1 and AJJ60896_1 and AJJ61021_1) or (AJJ57953_1 and AJJ59142_1 and AJJ60326_1) or (AJJ57870_1 and AJJ57953_1 and AJJ59142_1 and AJJ60326_1) | -
Nitrious oxide transport (diffusion) | Nitrous oxide [periplasm] <=> Nitrous oxide [cytosol] | several | - | none (spontaneous) | -
Sodium proton antiporter (H:NA is 1.5) (periplasm) | 2 Sodium [cytosol] + 3 H+ [periplasm] => 3 H+ [cytosol] + 2 Sodium [periplasm] | several | - | AJJ59819_1 | -
Sodium proton antiporter (H:NA is 2) (periplasm) | Sodium [cytosol] + 2 H+ [periplasm] => 2 H+ [cytosol] + Sodium [periplasm] | several | - | AJJ58810_1 | -
Sodium transport out via proton antiport (cytoplasm to periplasm) | Sodium [cytosol] + H+ [periplasm] => H+ [cytosol] + Sodium [periplasm] | several | - | AJJ58234_1 or AJJ59919_1 | -
Ammonia reversible transport (periplasm) | Ammonium [periplasm] <=> Ammonium [cytosol] | several | - | AJJ59121_1 (can also be spontaneous) | -
Nitrite transport in via proton symport, reversible (periplasm) | H+ [periplasm] + Nitrite [periplasm] <=> H+ [cytosol] + Nitrite [cytosol] | several | - | AJJ60015_1 | -
NO transport (diffusion) | Nitric oxide [periplasm] <=> Nitric oxide [cytosol] | several | - | none (spontaneous) | -
O2 transport via diffusion (periplasm) | O2 [periplasm] <=> O2 [cytosol] | several | - | none (spontaneous) | -
Phosphate reversible transport via symport (periplasm) | H+ [periplasm] + Phosphate [periplasm] <=> H+ [cytosol] + Phosphate [cytosol] | several | - | AJJ57677_1 | -
Phosphate transport via ABC system (uptake, periplasm) | ATP [cytosol] + H2O [cytosol] + Phosphate [periplasm] => ADP [cytosol] + H+ [cytosol] + 2 Phosphate [cytosol] | several | 3.6.3.27 | (AJJ57540_1 and AJJ58124_1 and AJJ60517_1 and AJJ61038_1) or (AJJ58567_1 and AJJ59482_1 and AJJ59853_1 and AJJ60063_1) | -
Salmochelin S4 Fe III transport via ABC system periplasm | ATP [cytosol] + H2O [cytosol] + Salmochelin-S4-Fe-III [periplasm] => ADP [cytosol] + H+ [cytosol] + Phosphate [cytosol] + Salmochelin-S4-Fe-III [cytosol] | several | - | AJJ57622_1 and AJJ59406_1 and AJJ59659_1 and AJJ60365_1 | -
Salmochelin S4 Fe III reduction Fe III unloading | Reduced riboflavin + 2 Salmochelin-S4-Fe-III => 2 Fe2+ + 2 H+ + Riboflavin + 2 Salmochelin-S4 | cytosol | - | - | -
Salmochelin S4 transport secretion periplasm | H+ [periplasm] + Salmochelin-S4 [periplasm] => H+ [cytosol] + Salmochelin-S4 [extracellular space] | several | - | - | -
Sulfate transport in via proton symport (periplasm to cytoplasm) | H+ [periplasm] + Sulfate [periplasm] => H+ [cytosol] + Sulfate [cytosol] | several | - | AJJ58390_1 | -
Sulfate transport via ABC system (periplasm) | ATP [cytosol] + H2O [cytosol] + Sulfate [periplasm] => ADP [cytosol] + H+ [cytosol] + Phosphate [cytosol] + Sulfate [cytosol] | several | 3.6.3.25 | (AJJ57887_1 and AJJ60896_1 and AJJ61021_1) or (AJJ57953_1 and AJJ59142_1 and AJJ60326_1) or (AJJ57870_1 and AJJ57953_1 and AJJ59142_1 and AJJ60326_1) | -
Thiosulfate transport via ABC system (periplasm) | ATP [cytosol] + H2O [cytosol] + Thiosulfate [periplasm] => ADP [cytosol] + H+ [cytosol] + Phosphate [cytosol] + Thiosulfate [cytosol] | several | 3.6.3.25 | (AJJ57953_1 and AJJ59142_1 and AJJ60326_1) or (AJJ57870_1 and AJJ57953_1 and AJJ59142_1 and AJJ60326_1) | -
Cadmium (Cd+2) ABC transporter (periplasm) | ATP [cytosol] + Cadmium [cytosol] + H2O [cytosol] => ADP [cytosol] + H+ [cytosol] + Phosphate [cytosol] + Cadmium [periplasm] | several | 3.6.3.46 | AJJ59146_1 | -
Cadmium (+2) transport in via permease (no H+) | Cadmium [periplasm] => Cadmium [cytosol] | several | - | - | -
Cadmium (Cd+2) transport out via proton antiport (periplasm) | Cadmium [cytosol] + H+ [periplasm] => H+ [cytosol] + Cadmium [periplasm] | several | - | AJJ58473_1 or AJJ60167_1 | -
Cobalt (Co+2) ABC transporter (periplasm) | ATP [cytosol] + Co2+ [cytosol] + H2O [cytosol] => ADP [cytosol] + H+ [cytosol] + Phosphate [cytosol] + Co2+ [periplasm] | several | - | AJJ59146_1 | -
Cobalt transport in via permease (no H+) | Co2+ [periplasm] => Co2+ [cytosol] | several | - | AJJ57371_1 | -
Cobalt (Co+2) transport out via proton antiport (periplasm) | Co2+ [cytosol] + H+ [periplasm] => H+ [cytosol] + Co2+ [periplasm] | several | - | AJJ58473_1 or AJJ60167_1 | -
Potassium ABC transporter (periplasm) | ATP [cytosol] + H2O [cytosol] + Potassium [periplasm] => ADP [cytosol] + H+ [cytosol] + Potassium [cytosol] + Phosphate [cytosol] | several | 3.6.3.12 | AJJ59293_1 and AJJ59611_1 and AJJ60439_1 | -
Potassium transport out via proton antiport (periplasm) | Potassium [cytosol] + H+ [periplasm] => H+ [cytosol] + Potassium [periplasm] | several | - | AJJ58234_1 or AJJ58373_1 or AJJ59919_1 or AJJ59974_1 | -
Potassium transport in via proton symport (periplasm) | H+ [periplasm] + Potassium [periplasm] => H+ [cytosol] + Potassium [cytosol] | several | - | AJJ58319_1 or AJJ58460_1 or AJJ59576_1 or (AJJ58460_1 and AJJ59521_1) | -
Nickle (Ni+2) ABC transporter (periplasm) | ATP [cytosol] + H2O [cytosol] + Nickel [cytosol] => ADP [cytosol] + H+ [cytosol] + Phosphate [cytosol] + Nickel [periplasm] | several | 3.6.3.24 | AJJ59146_1 | -
Nickel (+2) transport in via permease (no H+) | Nickel [periplasm] => Nickel [cytosol] | several | - | AJJ57371_1 | -
Nickle (Ni+2) transport out via proton antiport (periplasm) | Nickel [cytosol] + H+ [periplasm] => H+ [cytosol] + Nickel [periplasm] | several | - | AJJ58473_1 or AJJ60167_1 | -
Nickel transport via ABC system (uptake, periplasm) | ATP [cytosol] + H2O [cytosol] + Nickel [periplasm] => ADP [cytosol] + H+ [cytosol] + Nickel [cytosol] + Phosphate [cytosol] | several | 3.6.3.24 | AJJ58380_1 | -
Zinc (Zn+2) ABC transporter, efflux (periplasm) | ATP [cytosol] + H2O [cytosol] + Zinc [cytosol] => ADP [cytosol] + H+ [cytosol] + Phosphate [cytosol] + Zinc [periplasm] | several | 3.6.3.5 | AJJ59146_1 | -
Zinc (Zn+2) transport via ABC system (periplasm) | ATP [cytosol] + H2O [cytosol] + Zinc [periplasm] => ADP [cytosol] + H+ [cytosol] + Phosphate [cytosol] + Zinc [cytosol] | several | 3.6.3.5 | AJJ57424_1 and AJJ58333_1 and AJJ59133_1 | -
Zinc (Zn+2) transport out via proton antiport (periplasm) | Zinc [cytosol] + H+ [periplasm] => H+ [cytosol] + Zinc [periplasm] | several | - | AJJ58473_1 or AJJ60167_1 | -

Genes: AJJ60538_1, AJJ59919_1, AJJ58898_1, AJJ59146_1, AJJ58473_1, AJJ60167_1, AJJ58371_1, AJJ60151_1, AJJ57371_1, AJJ58362_1, AJJ58293_1, AJJ60638_1, AJJ61222_1, AJJ57735_1, AJJ59016_1, AJJ61151_1, AJJ57622_1, AJJ59406_1, AJJ59659_1, AJJ60365_1, AJJ60988_1, AJJ59293_1, AJJ59611_1, AJJ60439_1, AJJ58319_1, AJJ58460_1, AJJ59576_1, AJJ59521_1, AJJ58234_1, AJJ58373_1, AJJ59974_1, AJJ57444_1, AJJ58380_1, AJJ59966_1, AJJ60647_1, AJJ57887_1, AJJ60896_1, AJJ61021_1, AJJ57953_1, AJJ59142_1, AJJ60326_1, AJJ57870_1, AJJ59819_1, AJJ58810_1, AJJ59121_1, AJJ60015_1, AJJ57677_1, AJJ57540_1, AJJ58124_1, AJJ60517_1, AJJ61038_1, AJJ58567_1, AJJ59482_1, AJJ59853_1, AJJ60063_1, AJJ58390_1, AJJ57424_1, AJJ58333_1, AJJ59133_1